One subsystem of SRR9206397.asm1 (Gibbons-Lab/2021_microbiome_course_data), a genome-scale metabolic model of an organism or community that the file does not name: 6 reactions and 7 genes.
The model file names no subsystems; reactions are grouped by the subsystem or pathway that their identifiers have in BiGG, VMH, KEGG or MetaCyc, so a group may be only a fragment of its pathway.

1. Acyl-CoA dehydrogenase (butanoyl-CoA), EC 1.3.1.44, 1.3.1.9, 1.3.99.2
   Crotonoyl-CoA + H+ + NADH -> Butanoyl-CoA + NAD+  (cytosol)
   Genes: k141_28_58

2. Acyl-CoA dehydrogenase (hexanoyl-CoA), EC 1.3.1.44
   H+ + Trans-Hex-2-enoyl-CoA + NADH <-> Hexanoyl-CoA (n-C6:0CoA) + NAD+  (cytosol)
   Genes: k141_28_58

3. Acyl-CoA dehydrogenase (octanoyl-CoA), EC 1.3.99.3
   NAD+ + Octanoyl-CoA (n-C8:0CoA) <-> H+ + NADH + Trans-Oct-2-enoyl-CoA  (cytosol)
   Genes: k141_28_58

4. Fatty acid  CoA ligase  tetradecanoate
   ATP + CoA + Tetradecanoate (n-C14:0) -> AMP + Diphosphate + Tetradecanoyl-CoA (n-C14:0CoA)  (cytosol)
   Genes: k141_109_4 or k141_1_5 or k141_20_6 or k141_24_95 or k141_25_38

5. Acyl-CoA dehydrogenase (tetradecanoyl-CoA), EC 1.3.99.3
   NAD+ + Tetradecanoyl-CoA (n-C14:0CoA) <-> H+ + NADH + Trans-Tetradec-2-enoyl-CoA  (cytosol)
   Genes: k141_28_58

6. HBCH
   (S)-3-Hydroxybutanoyl-CoA + 4 H+ -> Crotonyl-CoA + H2O  (cytosol)
   Genes: k141_55_4

Genes: k141_28_58, k141_109_4, k141_1_5, k141_20_6, k141_24_95, k141_25_38, k141_55_4

Subsystem: Fatty Acid Degradation